UMP biosynthesis II in an organism or community that the file does not name
Subsystem of SRR22360836_bin.2 (ParkinsonLab/Chicken_microbiome), a genome-scale metabolic model of an organism or community that the file does not name. It holds 3 reactions and 3 genes.

reaction | equation | compartment | EC | gene rule | PMID
rxn00189_c0: L-Glutamine amidohydrolase | H2O + L-Glutamine → NH3 + L-Glutamate | cytosol | 6.3.5.4 | k141_41119_11409_9631 | -
rxn00710_c0: orotidine-5'-phosphate carboxy-lyase (UMP-forming) | H+ + Orotidylic acid → CO2 + UMP | cytosol | 4.1.1.23 | k141_9003_4663_3740 | -
rxn01465_c0: (S)-Dihydroorotate amidohydrolase | H2O + S-Dihydroorotate ⇌ H+ + N-Carbamoyl-L-aspartate | cytosol | 3.5.2.3 | k141_9003_6551_5283 | -